MAGs_co_1157 (ParkinsonLab/ChickenGIT_modeling): L-aspartate degradation I
Organism: an organism or community that the file does not name
7 reactions and 3 genes.

- 2-Oxoglutarate + L-Aspartate <=> L-Glutamate + Oxaloacetate in the cytosol. L-Aspartate:2-oxoglutarate aminotransferase (EC 2.6.1.1), encoded by MAGs_co_1157_fna2_97252_98349 or MAGs_co_1157_fna36_5161_4079 or MAGs_co_1157_fna5_56902_57975. KEGG R00355; MetaNetX MNXR96079.
- 2-Oxoglutarate + L-Phenylalanine <=> L-Glutamate + Phenylpyruvate in the cytosol. L-Phenylalanine:2-oxoglutarate aminotransferase (EC 2.6.1.1, 2.6.1.57, 2.6.1.27), encoded by MAGs_co_1157_fna2_97252_98349 or MAGs_co_1157_fna36_5161_4079 or MAGs_co_1157_fna5_56902_57975. MetaNetX MNXR102631.
- 2-Oxoglutarate + L-Tyrosine <=> L-Glutamate + p-hydroxyphenylpyruvate in the cytosol. L-Tyrosine:2-oxoglutarate aminotransferase (EC 2.6.1.1), encoded by MAGs_co_1157_fna2_97252_98349 or MAGs_co_1157_fna36_5161_4079 or MAGs_co_1157_fna5_56902_57975. KEGG R00734; MetaNetX MNXR105000.
- 2-Oxoglutarate + L-Cysteine <=> L-Glutamate + Mercaptopyruvate in the cytosol. L-Cysteine:2-oxoglutarate aminotransferase (EC 2.6.1.1), encoded by MAGs_co_1157_fna2_97252_98349 or MAGs_co_1157_fna36_5161_4079 or MAGs_co_1157_fna5_56902_57975. KEGG R00895, R00896; MetaNetX MNXR96990.
- 2-Oxoglutarate + L-Cysteate <=> L-Glutamate + 3-Sulfopyruvate in the cytosol. L-Cysteate:2-oxoglutarate aminotransferase (EC 2.6.1.1), encoded by MAGs_co_1157_fna2_97252_98349 or MAGs_co_1157_fna36_5161_4079 or MAGs_co_1157_fna5_56902_57975. KEGG R02433; MetaNetX MNXR95161.
- 2-Oxoglutarate + 3-Sulfinoalanine <=> L-Glutamate + 3-Sulfinopyruvate in the cytosol. 3-Sulfino-L-alanine:2-oxoglutarate aminotransferase (EC 2.6.1.1), encoded by MAGs_co_1157_fna2_97252_98349 or MAGs_co_1157_fna36_5161_4079 or MAGs_co_1157_fna5_56902_57975. KEGG R02619; MetaNetX MNXR107620.
- 2-Oxoglutarate + (2S,4R)-2-amino-4-hydroxypentanedioate <=> L-Glutamate + (2R)-2-hydroxy-4-oxopentanedioate in the cytosol. L-erythro-4-Hydroxyglutamate:2-oxoglutarate aminotransferase (EC 2.6.1.1), encoded by MAGs_co_1157_fna2_97252_98349 or MAGs_co_1157_fna36_5161_4079 or MAGs_co_1157_fna5_56902_57975.

Genes: MAGs_co_1157_fna2_97252_98349, MAGs_co_1157_fna36_5161_4079, MAGs_co_1157_fna5_56902_57975